Cardiolipin Biosynthesis CL(i-13:0/18:2(9Z,11Z)/a-13:0/i-22:0)[rac] (SMP0407416)

Organism: Mus musculus
Category: Metabolite Pathway / Metabolic

Description
Cardiolipin (CL) is an important component of the inner mitochondrial membrane where it constitutes about 20% of the total lipid composition. It is essential for the optimal function of numerous enzymes that are involved in mitochondrial energy metabolism (Wikipedia). Cardiolipin biosynthesis occurs mainly in the mitochondria, but there also exists an alternative synthesis route for CDP-diacylglycerol that takes place in the endoplasmic reticulum. This second route may supplement this pathway. All membrane-localized enzymes are coloured dark green in the image. First, dihydroxyacetone phosphate (or glycerone phosphate) from glycolysis is used by the cytosolic enzyme glycerol-3-phosphate dehydrogenase [NAD(+)] to synthesize sn-glycerol 3-phosphate. Second, the mitochondrial outer membrane enzyme glycerol-3-phosphate acyltransferase esterifies an acyl-group to the sn-1 position of sn-glycerol 3-phosphate to form 1-acyl-sn-glycerol 3-phosphate (lysophosphatidic acid or LPA). Third, the enzyme 1-acyl-sn-glycerol-3-phosphate acyltransferase converts LPA into phosphatidic acid (PA or 1,2-diacyl-sn-glycerol 3-phosphate) by esterifying an acyl-group to the sn-2 position of the glycerol backbone. PA is then transferred to the inner mitochondrial membrane to continue cardiolipin synthesis. Fourth, magnesium-dependent phosphatidate cytidylyltransferase catalyzes the conversion of PA into CDP-diacylglycerol. Fifth, CDP-diacylglycerol--glycerol-3-phosphate 3-phosphatidyltransferase synthesizes phosphatidylglycerophosphate (PGP). Sixth, phosphatidylglycerophosphatase and protein-tyrosine phosphatase dephosphorylates PGP to form phosphatidylglycerol (PG). Last, cardiolipin synthase catalyzes the synthesis of cardiolipin by transferring a phosphatidyl group from a second CDP-diacylglycerol to PG. It requires a divalent metal cation cofactor.

References
PMID 3027100, PMID 3755721, PMID 3015943, PMID 1721057, PMID 16682971, PMID 16141072